YL31 (AGStecher/OMM12-Resource): inosine-5'-phosphate biosynthesis II
Organism: Flavonifractor plautii
3 reactions and 2 genes.

1. N6-(1,2-dicarboxyethyl)AMP AMP-lyase (fumarate-forming) (rxn00800_c0), EC 4.3.2.2
   Adenylosuccinate <-> AMP + Fumarate  (cytosol)
   Genes: QQR05956_1
   KEGG R01083; MetaNetX MNXR95493

2. 1-(5'-Phosphoribosyl)-5-amino-4-(N-succinocarboxamide)-imidazole AMP-lyase (rxn03136_c0), EC 4.3.2.2
   SAICAR <-> H+ + Fumarate + AICAR  (cytosol)
   Genes: QQR05956_1
   MetaNetX MNXR95494

3. 1-(5-Phosphoribosyl)-5-amino-4-carboxyimidazole:L-aspartate ligase (ADP-forming) (rxn03147_c0), EC 6.3.2.6
   ATP + L-Aspartate + 5'-Phosphoribosyl-4-carboxy-5-aminoimidazole -> Phosphate + H+ + ADP + SAICAR  (cytosol)
   Genes: QQR06127_1
   MetaNetX MNXR103158